A KEGG organism pathway
Organism: Rhodococcus sp. B7740 (Prokaryotes > Bacteria > Actinomycetota > Rhodococcus)
Genes are placed on KEGG's reference pathway by orthology. The organism may not use every step.

Genes
* NY08_1613: ATP-dependent DNA helicase UvrD/PcrA, actinomycete [K03657; EC 5.6.2.4]
* NY08_1618: ATP-dependent DNA helicase [K03657; EC 5.6.2.4]
* NY08_2427: ATP-dependent DNA helicase UvrD/PcrA [K03657; EC 5.6.2.4]
* NY08_4962: Exodeoxyribonuclease VII large subunit [K03601; EC 3.1.11.6]
* NY08_4961: Exodeoxyribonuclease VII small subunit [K03602; EC 3.1.11.6]
* NY08_3584: Single-stranded DNA-binding protein [K03111]
* NY08_359: Single-stranded DNA-binding protein [K03111]
* NY08_724: DNA polymerase III alpha subunit [K02337; EC 2.7.7.7]
* NY08_3675: DNA polymerase III beta subunit [K02338; EC 2.7.7.7]
* NY08_1824: Transcriptional regulator, MerR [K02338; EC 2.7.7.7]
* NY08_444: DNA polymerase III delta subunit [K02340; EC 2.7.7.7]
* NY08_4304: DNA polymerase III delta prime subunit [K02341; EC 2.7.7.7]
* NY08_660: DNA polymerase III epsilon subunit [K02342; EC 2.7.7.7]
* NY08_1525: DNA ligase [K01972; EC 6.5.1.2]

This pathway is Mismatch repair - Rhodococcus sp. B7740.
KEGG pathway rhb03430
Class: Genetic Information Processing > Replication and repair
